# Cardiolipin Biosynthesis CL(18:2(9Z,12Z)/18:2(9Z,12Z)/18:3(6Z,9Z,12Z)/22:0) (SMP0081915, PW082931)

Organism: Arabidopsis thaliana
Category: Metabolite Pathway / Metabolic

## Summary
Cardiolipin (CL) is an important component of the inner mitochondrial membrane, and it is essential for the optimal function of numerous enzymes that are involved in mitochondrial energy metabolism (Wikipedia). Cardiolipin biosynthesis occurs mainly in the mitochondria. All membrane-localized enzymes are coloured dark green in the image. First, dihydroxyacetone phosphate (or glycerone phosphate) from glycolysis is used by the chloroplastic enzyme glycerol-3-phosphate dehydrogenase [NAD(+)] to synthesize sn-glycerol 3-phosphate. Second, the mitochondrial enzyme glycerol-3-phosphate acyltransferase esterifies an acyl-group to the sn-1 position of sn-glycerol 3-phosphate to form 1-acyl-sn-glycerol 3-phosphate (lysophosphatidic acid or LPA). Third, the enzyme 1-acyl-sn-glycerol-3-phosphate acyltransferase converts LPA into phosphatidic acid (PA or 1,2-diacyl-sn-glycerol 3-phosphate) by esterifying an acyl-group to the sn-2 position of the glycerol backbone. PA is then transferred to the inner mitochondrial membrane to continue cardiolipin synthesis. Fourth, magnesium-dependent phosphatidate cytidylyltransferase catalyzes the conversion of PA into CDP-diacylglycerol. Fifth, CDP-diacylglycerol--glycerol-3-phosphate 3-phosphatidyltransferase synthesizes phosphatidylglycerophosphate (PGP). Sixth, phosphatidylglycerophosphatase and protein-tyrosine phosphatase dephosphorylates PGP to form phosphatidylglycerol (PG). Last, cardiolipin synthase catalyzes the synthesis of cardiolipin by transferring a phosphatidyl group from a second CDP-diacylglycerol to PG. It requires a divalent metal cation cofactor.

## Steps
1. NADH + Dihydroxyacetone phosphate + Hydrogen Ion => NAD + Glycerol 3-phosphate; enzyme: Glycerol-3-phosphate dehydrogenase [NAD(+)], chloroplastic (DHAPRD)
2. Linoleoyl-CoA + Glycerol 3-phosphate => Coenzyme A + LPA(18:2(9Z,12Z)/0:0); enzyme: glycerol-3-phosphate acyltransferase 1 (GPAT1)
3. Linoleoyl-CoA + LPA(18:2(9Z,12Z)/0:0) => Coenzyme A + PA(18:2(9Z,12Z)/18:2(9Z,12Z)); enzyme: 1-acyl-sn-glycerol-3-phosphate acyltransferase 3 (LPAT3)
4. Transport: PA(18:2(9Z,12Z)/18:2(9Z,12Z)) [Mitochondrial Outer Membrane] => PA(18:2(9Z,12Z)/18:2(9Z,12Z)) [Mitochondrial Inner Membrane]
5. Cytidine triphosphate + PA(18:2(9Z,12Z)/18:2(9Z,12Z)) => CDP-DG(18:2(9Z,12Z)/18:2(9Z,12Z)) + Pyrophosphate; enzyme: Phosphatidate cytidylyltransferase 1 (CDS1); EC 2.7.7.41
6. CDP-DG(18:2(9Z,12Z)/18:2(9Z,12Z)) + Glycerol 3-phosphate => Cytidine monophosphate + PGP(18:2(9Z,12Z)/18:2(9Z,12Z)); enzyme: CDP-diacylglycerol--glycerol-3-phosphate 3-phosphatidyltransferase 1, chloroplastic (PGP1); EC 2.7.8.5
7. Water + PGP(18:2(9Z,12Z)/18:2(9Z,12Z)) => Phosphate + PG(18:2(9Z,12Z)/18:2(9Z,12Z)); enzyme: Putative dual specificity protein phosphatase DSP8 (AT2G35680)
8. CDP-DG(18:3(6Z,9Z,12Z)/22:0) + PG(18:2(9Z,12Z)/18:2(9Z,12Z)) => Cytidine monophosphate + CL(18:2(9Z,12Z)/18:2(9Z,12Z)/18:3(6Z,9Z,12Z)/22:0); enzyme: Cardiolipin synthase (CMP-forming), mitochondrial (CLS)

## Linked pathways
Glycolysis via Dihydroxyacetone phosphate

## Proteins
Cardiolipin synthase (CMP-forming), mitochondrial (CLS, Q93YW7); Phosphatidate cytidylyltransferase 1 (CDS1, O04928); 1-acyl-sn-glycerol-3-phosphate acyltransferase 3 (LPAT3, Q9SYC8); Putative dual specificity protein phosphatase DSP8 (AT2G35680, Q9ZQP1); glycerol-3-phosphate acyltransferase 1 (GPAT1, Q9SHJ5); CDP-diacylglycerol--glycerol-3-phosphate 3-phosphatidyltransferase 1, chloroplastic (PGP1, O80952); Glycerol-3-phosphate dehydrogenase [NAD(+)] 1, chloroplastic (DHAPRD, Q9SCX9)

## Metabolites
CDP-DG(18:2(9Z,12Z)/18:2(9Z,12Z)); CDP-DG(18:3(6Z,9Z,12Z)/22:0); CL(18:2(9Z,12Z)/18:2(9Z,12Z)/18:3(6Z,9Z,12Z)/22:0); Coenzyme A; Cytidine monophosphate; Cytidine triphosphate; Dihydroxyacetone phosphate; Glycerol 3-phosphate; Hydrogen Ion; LPA(18:2(9Z,12Z)/0:0); Linoleoyl-CoA; NAD; NADH; PA(18:2(9Z,12Z)/18:2(9Z,12Z)); PG(18:2(9Z,12Z)/18:2(9Z,12Z)); PGP(18:2(9Z,12Z)/18:2(9Z,12Z)); Phosphate; Pyrophosphate; Water

## References
PMID 22409430, PMID 22303259, PMID 9628582, PMID 27862469, PMID 14593172, PMID 12897259, PMID 11130712, PMID 14993207, PMID 9085581, PMID 12068104, PMID 10617197